photosynthetic 3-hydroxybutanoate biosynthesis (engineered) in an organism or community that the file does not name
Subsystem of output_orthofinder_from_LF82 (PaulineGHG/aucomana), a genome-scale metabolic model of an organism or community that the file does not name. It holds 3 reactions and 4 genes.

reaction | equation | compartment | EC | gene rule | PMID
2PGADEHYDRAT-RXN: enolase | 2-phospho-D-glycerate <=> H2O + phosphoenolpyruvate | cytosol | - | SF2794 | -
PEPDEPHOS-RXN: Pyruvate kinase II | H+ + phosphoenolpyruvate + ADP => pyruvate + ATP | cytosol | - | (SF1864) or (SF1705) | -
3PGAREARR-RXN: phosphoglycerate mutase gpmB | 2-phospho-D-glycerate <=> 3-phospho-D-glycerate | cytosol | - | SF4427 | -